Exchange and demand reactions in Treponema pallidum subsp. endemicum
Subsystem of 53436.3 (emmamglass/PATHGENN), a genome-scale metabolic model of Treponema pallidum subsp. endemicum. It holds 53 reactions.

Boundary reactions, extracellular, both ways: L-Asparagine; Deoxycytidine; 2-Oxoglutarate; L-Alanine; L-Cysteine; L-Threonine; L-Phenylalanine; L-Glutamate; BIOT; Thiamin; Ca2+; PAN; D-Fructose; Riboflavin; Adenosine; Folate; Pyridoxol; L-Tryptophan; L-Proline; N2; Cl-; K+; Nicotinamide; Co2+; Phosphate; Trithionate; Oxaloacetate; Cytidine; L-Tyrosine; Mg; L-Methionine; Mn2+; L-Valine; L-Histidine; Nitrate; Citrulline; Na+; L-Leucine; Fe2+; Nitrite; H+; H2O; Menaquinol 8; D-fructose-6-phosphate; L-Arginine; L-Aspartate; L-Glutamine; Glycine; L-Isoleucine; L-Lysine; L-Serine; D-Glucose.

Boundary reactions, cytosol, leaves the system: Biomass.